Enterobacter-Hormaechei (paromita98/RECONSTRUCTION-OF-GENOME-SCALE-METABOLIC-MODEL): TCA cycle VII (acetate-producers)
Organism: Enterobacter hormaechei
27 reactions and 12 genes.

1. (S)-Malate:oxygen oxidoreductase (rxn00264_c0), EC 1.1.5.4, 1.1.3.3
   O2 + L-Malate → H2O2 + Oxaloacetate  (cytosol)
   Genes: NZ_CP035385_1_3225744_3224098

2. acetyl-CoA:oxaloacetate C-acetyltransferase (thioester-hydrolysing) (rxn00256_c0), EC 2.3.3.3, 2.3.3.16, 2.3.3.1, 4.1.3.7
   H2O + Acetyl-CoA + Oxaloacetate → H+ + CoA + Citrate  (cytosol)

3. citrate hydroxymutase (rxn00973_c0), EC 4.2.1.3, 4.2.1.4
   Citrate ⇌ Isocitrate  (cytosol)
   Genes: NZ_CP035385_1_2612231_2609562 or NZ_CP035385_1_760058_762652

4. Isocitrate:NADP+ oxidoreductase (decarboxylating) (rxn00198_c0), EC 1.1.1.42
   NADP + Isocitrate → CO2 + 2-Oxoglutarate + NADPH  (cytosol)
   Genes: NZ_CP035385_1_1803129_1804367

5. 2-oxoglutarate synthase (rxn31312_c0), EC 1.2.7.3, 1.2.7.9
   H+ + CO2 + Succinyl-CoA + 2 Reducedferredoxin ⇌ 2-Oxoglutarate + CoA + 2 Oxidizedferredoxin  (cytosol)

6. Isocitrate:NADP+ oxidoreductase (decarboxylating) (rxn01387_c0), EC 1.1.1.42
   NADP + Isocitrate ⇌ H+ + NADPH + Oxalosuccinate  (cytosol)
   Genes: NZ_CP035385_1_1803129_1804367

7. oxalosuccinate carboxy-lyase (2-oxoglutarate-forming) (rxn00199_c0), EC 1.1.1.42
   H+ + Oxalosuccinate → CO2 + 2-Oxoglutarate  (cytosol)
   Genes: NZ_CP035385_1_1803129_1804367

8. Isocitrate:NADP+ oxidoreductase (rxn15278_c0), EC 1.1.1.42
   NADP + D-threo-Isocitric acid ⇌ H+ + NADPH + Oxalosuccinate  (cytosol)
   Genes: NZ_CP035385_1_1803129_1804367

9. Isocitrate:NADP+ oxidoreductase (rxn15279_c0), EC 1.1.1.42
   NADP + D-erythro-Isocitric acid ⇌ H+ + NADPH + Oxalosuccinate  (cytosol)
   Genes: NZ_CP035385_1_1803129_1804367

10. isocitrate hydro-lyase (cis-aconitate-forming) (rxn01388_c0), EC 4.2.1.3, 4.2.1.4
   Isocitrate ⇌ H2O + cis-Aconitate  (cytosol)
   Genes: NZ_CP035385_1_2612231_2609562 or NZ_CP035385_1_760058_762652

11. citrate hydro-lyase (cis-aconitate-forming) (rxn00974_c0), EC 4.2.1.3, 4.2.1.4
   Citrate ⇌ H2O + cis-Aconitate  (cytosol)
   Genes: NZ_CP035385_1_2612231_2609562 or NZ_CP035385_1_760058_762652

12. isocitrate hydro-lyase (cis-aconitate-forming) (rxn15280_c0), EC 4.2.1.3, 4.2.1.4
   D-threo-Isocitric acid ⇌ H2O + cis-Aconitate  (cytosol)
   Genes: NZ_CP035385_1_2612231_2609562 or NZ_CP035385_1_760058_762652

13. isocitrate hydro-lyase (cis-aconitate-forming) (rxn15281_c0), EC 4.2.1.3, 4.2.1.4
   D-erythro-Isocitric acid ⇌ H2O + cis-Aconitate  (cytosol)
   Genes: NZ_CP035385_1_2612231_2609562 or NZ_CP035385_1_760058_762652

14. citrate hydroxymutase (rxn15171_c0), EC 4.2.1.3, 4.2.1.4
   Citrate ⇌ D-threo-Isocitric acid  (cytosol)
   Genes: NZ_CP035385_1_2612231_2609562 or NZ_CP035385_1_760058_762652

15. Isocitrate:NADP+ oxidoreductase (decarboxylating) (rxn15022_c0), EC 1.1.1.42
   NADP + D-threo-Isocitric acid → CO2 + 2-Oxoglutarate + NADPH  (cytosol)
   Genes: NZ_CP035385_1_1803129_1804367

16. citrate hydroxymutase (rxn15172_c0), EC 4.2.1.3, 4.2.1.4
   Citrate ⇌ D-erythro-Isocitric acid  (cytosol)
   Genes: NZ_CP035385_1_2612231_2609562 or NZ_CP035385_1_760058_762652

17. Isocitrate:NADP+ oxidoreductase (decarboxylating) (rxn15023_c0), EC 1.1.1.42
   NADP + D-erythro-Isocitric acid → CO2 + 2-Oxoglutarate + NADPH  (cytosol)
   Genes: NZ_CP035385_1_1803129_1804367

18. (S)-malate hydro-lyase (fumarate-forming) (rxn00799_c0), EC 4.2.1.2
   L-Malate ⇌ H2O + Fumarate  (cytosol)
   Genes: NZ_CP035385_1_2106997_2108640 or NZ_CP035385_1_2108826_2110217 or NZ_CP035385_1_3006524_3008161 or NZ_CP035385_1_397660_396227

19. fumarate reductase (rxn08527_c0), EC 1.3.5.1
   Fumarate + Menaquinol 8 → Succinate + Menaquinone 8  (cytosol)
   Genes: (NZ_CP035385_1_1320998_1322761 or NZ_CP035385_1_1322780_1323493 or NZ_CP035385_1_413145_411496) and NZ_CP035385_1_410719_410327

20. fumarate reductase complex (i.e. FRD, involved in anaerobic respiration, repressed in aerobic respiration) (rxn09272_c0), EC 1.3.5.1
   Succinate + Ubiquinone-8 → Fumarate + Ubiquinol-8  (cytosol)
   Genes: (NZ_CP035385_1_1320998_1322761 or NZ_CP035385_1_1322780_1323493 or NZ_CP035385_1_413145_411496) and NZ_CP035385_1_410719_410327

21. fumarate reductase (rxn08528_c0), EC 1.3.5.1
   Fumarate + 2-Demethylmenaquinol 8 → Succinate + 2-Demethylmenaquinone 8  (cytosol)
   Genes: (NZ_CP035385_1_1320998_1322761 or NZ_CP035385_1_1322780_1323493 or NZ_CP035385_1_413145_411496) and NZ_CP035385_1_410719_410327

22. Succinic dehydrogenase (rxn09417_c0), EC 1.3.5.1
   Succinate + Ubiquinone-6 → Fumarate + Ubiquinol-6  (cytosol)
   Genes: (NZ_CP035385_1_1320998_1322761 or NZ_CP035385_1_1322780_1323493 or NZ_CP035385_1_413145_411496) and NZ_CP035385_1_410719_410327

23. succinate dehydrogenase (menaquinol 7:0 proton) (rxn13706_c0), EC 1.3.5.1
   Fumarate [cytosol] + mql7 [extracellular space] ⇌ Succinate [cytosol] + Menaquinone 7 [extracellular space]
   Genes: (NZ_CP035385_1_1320998_1322761 or NZ_CP035385_1_1322780_1323493 or NZ_CP035385_1_413145_411496) and NZ_CP035385_1_410719_410327

24. succinate dehydrogenase (methylmenaquinol 7: 0proton) (rxn13707_c0), EC 1.3.5.1
   Fumarate [cytosol] + methymenaquinol 7 [extracellular space] → Succinate [cytosol] + methylmenaquinone 7 [extracellular space]
   Genes: (NZ_CP035385_1_1320998_1322761 or NZ_CP035385_1_1322780_1323493 or NZ_CP035385_1_413145_411496) and NZ_CP035385_1_410719_410327

25. Malate dehydrogenase (menaquinone 8 as acceptor) (rxn08901_c0), EC 1.1.5.4, 1.1.3.3
   L-Malate + Menaquinone 8 → Oxaloacetate + Menaquinol 8  (cytosol)
   Genes: NZ_CP035385_1_3225744_3224098

26. FAD-dependent malate dehydrogenase (rxn08900_c0), EC 1.1.5.4, 1.1.3.3
   L-Malate + Ubiquinone-8 → Oxaloacetate + Ubiquinol-8  (cytosol)
   Genes: NZ_CP035385_1_3225744_3224098

27. MDH4 (rxn10985_c0), EC 1.1.5.4, 1.1.3.3
   L-Malate + Menaquinone6 → Oxaloacetate + Menaquinol6  (cytosol)
   Genes: NZ_CP035385_1_3225744_3224098

Genes: NZ_CP035385_1_1803129_1804367, NZ_CP035385_1_3225744_3224098, NZ_CP035385_1_2106997_2108640, NZ_CP035385_1_2108826_2110217, NZ_CP035385_1_3006524_3008161, NZ_CP035385_1_397660_396227, NZ_CP035385_1_2612231_2609562, NZ_CP035385_1_760058_762652, NZ_CP035385_1_1320998_1322761, NZ_CP035385_1_1322780_1323493, NZ_CP035385_1_413145_411496, NZ_CP035385_1_410719_410327